1305849.3 (emmamglass/PATHGENN): Phenylalanine, tyrosine and tryptophan biosynthesis
Organism: Enterococcus faecium Aus0085
13 reactions and 19 genes.
The model file names no subsystems; reactions are grouped by the subsystem or pathway that their identifiers have in BiGG, VMH, KEGG or MetaCyc, so a group may be only a fragment of its pathway.
Gene identifiers with a prefix, such as efc:EFAU004_01577, appear to be sequence matches in KEGG and can belong to other species.

1. ATP:shikimate 3-phosphotransferase (rxn38710_c), EC 2.7.1.71
   Shikimate + ATP ⇌ 3-phosphoshikimate + ADP + H+  (cytosol)
   Genes: efc:EFAU004_01577

2. 3-Phosphoshikimate 1-Carboxyvinyltransferase (rxn33166_c), EC 2.5.1.19
   Phosphoenolpyruvate + 3-phosphoshikimate → Phosphate + 5-O--1-Carboxyvinyl-3-phosphoshikimate  (cytosol)
   Genes: een:BBD30_05545 or efc:EFAU004_01578

3. Chorismate Synthase (rxn32460_c), EC 4.2.3.5
   5-O--1-Carboxyvinyl-3-phosphoshikimate → Chorismate + Phosphate  (cytosol)
   Genes: efc:EFAU004_01580

4. Chorismate pyruvatemutase (rxn01256_c), EC 5.4.99.5
   Chorismate → Prephenate  (cytosol)

5. Prephenate Dehydratase (rxn33346_c), EC 4.2.1.51, 4.2.1.91
   Prephenate + H+ → Phenylpyruvate + H2O + CO2  (cytosol)
   Genes: svc:STVA_04140 or pru:PRU_0284 or efc:EFAU004_01576 or bbay:A4V04_08065 or yro:CH64_3411 or ipo:Ilyop_1568

6. L-arogenate:2-oxoglutarate aminotransferase (rxn37694_c), EC 2.6.1.57, 2.6.1.78
   Oxaloacetate + Pretyrosine ⇌ L-Aspartate + Prephenate  (cytosol)
   Genes: mdv:C5Q96_00430

7. Prephenate Dehydrogenase (rxn33078_c), EC 1.3.1.12
   NAD + Prephenate → NADH + CO2 + p-hydroxyphenylpyruvate  (cytosol)
   Genes: efc:EFAU004_01579

8. Shikimate 5-Dehydrogenase (rxn27110_c), EC 1.1.1.25, 1.1.1.282
   NADP + Shikimate ⇌ 3-Dehydroshikimate + NADPH + H+  (cytosol)
   Genes: efc:EFAU004_00952 or ptp:RCA23_c30470

9. 3-DEHYDROQUINATE-DEHYDRATASE-RXN (rxn30580_c), EC 4.2.1.10
   5-Dehydroquinate ⇌ H2O + 3-Dehydroshikimate  (cytosol)
   Genes: efau:EFAU085_01810

10. L-Arogenate hydro-lyase (decarboxylating) (rxn19253_c), EC 4.2.1.51, 4.2.1.91
   Pretyrosine + H+ → L-Phenylalanine + H2O + CO2  (cytosol)
   Genes: svc:STVA_04140 or pru:PRU_0284 or efc:EFAU004_01576 or bbay:A4V04_08065 or yro:CH64_3411 or ipo:Ilyop_1568

11. Dahpsyn-Rxn.N (rxn38069_c), EC 2.5.1.54, 4.1.2.15
   H2O + Phosphoenolpyruvate + D-Erythrose4-phosphate → DAHP + Phosphate  (cytosol)
   Genes: efc:EFAU004_01582

12. 3-Dehydroquinate-Synthase-Rxn.D (rxn32559_c), EC 4.2.3.4
   DAHP → Phosphate + 5-Dehydroquinate  (cytosol)
   Genes: efc:EFAU004_01581 or cml:BN424_1542

13. ANPRT (rxn38274_c), EC 2.4.2.18
   Anthranilate + PRPP → N-5-phosphoribosyl-anthranilate + PPi + H+  (cytosol)
   Genes: daa:AKL17_1428